One subsystem of Rectum.out.p_ctg.gfa.seq.fa.len.circular.fa.122 (ParkinsonLab/ChickenGIT_modeling), a genome-scale metabolic model of an organism or community that the file does not name: 4 reactions and 1 gene.

1. L-methionine methanethiol-lyase (deaminating;2-oxobutanoate-forming), EC 4.4.1.11
   H2O + L-Methionine => NH3 + 2-Oxobutyrate + MTTL  (cytosol)
   Genes: Rectum_out_p_ctg_gfa_seq_fa_len_circular_232828_233955

2. Selenomethionine methanethiol-lyase (deaminating), EC 4.4.1.1, 4.2.1.15
   H2O + Selenomethionine <=> NH3 + 2-Oxobutyrate + Methaneselenol  (cytosol)
   Genes: Rectum_out_p_ctg_gfa_seq_fa_len_circular_232828_233955

3. L-methionine methanethiol-lyase, EC 4.4.1.11
   L-Methionine <=> MTTL + 2-Aminobut-2-enoate  (cytosol)
   Genes: Rectum_out_p_ctg_gfa_seq_fa_len_circular_232828_233955

4. 2-Aminobut-2-enoate aminohydrolase (spontaneous), EC 4.4.1.1, 4.2.1.15
   H2O + 2-Aminobut-2-enoate => NH3 + 2-Oxobutyrate  (cytosol)
   Genes: Rectum_out_p_ctg_gfa_seq_fa_len_circular_232828_233955

Subsystem: L-methionine degradation II